Cardiolipin Biosynthesis CL(15:0/20:4(5Z,8Z,11Z,14Z)/20:4(8Z,11Z,14Z,17Z)/20:4(8Z,11Z,14Z,17Z)) (SMP0098208, PW099231)

Organism: Drosophila melanogaster
Category: Metabolic

Reactions and transport
1. NADH + Dihydroxyacetone phosphate + Hydrogen Ion => NAD + Glycerol 3-phosphate; catalyst: Glycerol-3-phosphate dehydrogenase [NAD(+)], cytoplasmic (Gpdh)
2. Pentadecanoyl-CoA + Glycerol 3-phosphate => Coenzyme A + LPA(15:0/0:0); catalyst: BcDNA.GH07066 (mino)
3. Arachidonyl-CoA + LPA(15:0/0:0) => Coenzyme A + PA(15:0/20:4(5Z,8Z,11Z,14Z)); catalyst: 1-acyl-sn-glycerol-3-phosphate acyltransferase (Agpat1)
4. Transport: PA(15:0/20:4(5Z,8Z,11Z,14Z)) [Mitochondrial Outer Membrane] => PA(15:0/20:4(5Z,8Z,11Z,14Z)) [Mitochondrial Inner Membrane]
5. Cytidine triphosphate + PA(15:0/20:4(5Z,8Z,11Z,14Z)) => CDP-DG(15:0/20:4(5Z,8Z,11Z,14Z)) + Pyrophosphate; catalyst: Phosphatidate cytidylyltransferase (CdsA-RA); EC 2.7.7.41
6. CDP-DG(15:0/20:4(5Z,8Z,11Z,14Z)) + Glycerol 3-phosphate => Cytidine monophosphate + PGP(15:0/20:4(5Z,8Z,11Z,14Z)); catalyst: CDP-diacylglycerol--glycerol-3-phosphate 3-phosphatidyltransferase (PL D); EC 2.7.8.5
7. Water + PGP(15:0/20:4(5Z,8Z,11Z,14Z)) => PG(15:0/20:4(5Z,8Z,11Z,14Z)) + Phosphate; catalyst: Phosphatidylglycerophosphatase and protein-tyrosine phosphatase 1 (PTPMT1)
8. PG(15:0/20:4(5Z,8Z,11Z,14Z)) + CDP-DG(20:4(8Z,11Z,14Z,17Z)/20:4(8Z,11Z,14Z,17Z)) => Cytidine monophosphate + CL(15:0/20:4(5Z,8Z,11Z,14Z)/20:4(8Z,11Z,14Z,17Z)/20:4(8Z,11Z,14Z,17Z)); catalyst: Probable cardiolipin synthase (CMP-forming) (CLS)

Linked pathways
Glycolysis via Dihydroxyacetone phosphate

Proteins
Phosphatidate cytidylyltransferase (CdsA-RA, B6IDT4); BcDNA.GH07066 (mino, Q9Y137); 1-acyl-sn-glycerol-3-phosphate acyltransferase (Agpat1, Q9VYJ4); Glycerol-3-phosphate dehydrogenase [NAD(+)], cytoplasmic (Gpdh, Q9VML0); CDP-diacylglycerol--glycerol-3-phosphate 3-phosphatidyltransferase (PL D, Q9VE36); Phosphatidylglycerophosphatase and protein-tyrosine phosphatase 1 (PTPMT1, Q9VCI6); Probable cardiolipin synthase (CMP-forming) (CLS, Q9VBN4)

Metabolites
Arachidonyl-CoA; CDP-DG(15:0/20:4(5Z,8Z,11Z,14Z)); CDP-DG(20:4(8Z,11Z,14Z,17Z)/20:4(8Z,11Z,14Z,17Z)); CL(15:0/20:4(5Z,8Z,11Z,14Z)/20:4(8Z,11Z,14Z,17Z)/20:4(8Z,11Z,14Z,17Z)); Coenzyme A; Cytidine monophosphate; Cytidine triphosphate; Dihydroxyacetone phosphate; Glycerol 3-phosphate; Hydrogen Ion; LPA(15:0/0:0); NAD; NADH; PA(15:0/20:4(5Z,8Z,11Z,14Z)); PG(15:0/20:4(5Z,8Z,11Z,14Z)); PGP(15:0/20:4(5Z,8Z,11Z,14Z)); Pentadecanoyl-CoA; Phosphate; Pyrophosphate; Water

Summary
Cardiolipin (CL) is an important component of the inner mitochondrial membrane where it constitutes about 20% of the total lipid composition. It is essential for the optimal function of numerous enzymes that are involved in mitochondrial energy metabolism (Wikipedia). Cardiolipin biosynthesis occurs mainly in the mitochondria, but there also exists an alternative synthesis route for CDP-diacylglycerol that takes place in the endoplasmic reticulum. This second route may supplement this pathway. All membrane-localized enzymes are coloured dark green in the image. First, dihydroxyacetone phosphate (or glycerone phosphate) from glycolysis is used by the cytosolic enzyme glycerol-3-phosphate dehydrogenase [NAD(+)] to synthesize sn-glycerol 3-phosphate. Second, the mitochondrial outer membrane enzyme glycerol-3-phosphate acyltransferase esterifies an acyl-group to the sn-1 position of sn-glycerol 3-phosphate to form 1-acyl-sn-glycerol 3-phosphate (lysophosphatidic acid or LPA). Third, the enzyme 1-acyl-sn-glycerol-3-phosphate acyltransferase converts LPA into phosphatidic acid (PA or 1,2-diacyl-sn-glycerol 3-phosphate) by esterifying an acyl-group to the sn-2 position of the glycerol backbone. PA is then transferred to the inner mitochondrial membrane to continue cardiolipin synthesis. Fourth, magnesium-dependent phosphatidate cytidylyltransferase catalyzes the conversion of PA into CDP-diacylglycerol. Fifth, CDP-diacylglycerol--glycerol-3-phosphate 3-phosphatidyltransferase synthesizes phosphatidylglycerophosphate (PGP). Sixth, phosphatidylglycerophosphatase and protein-tyrosine phosphatase dephosphorylates PGP to form phosphatidylglycerol (PG). Last, cardiolipin synthase catalyzes the synthesis of cardiolipin by transferring a phosphatidyl group from a second CDP-diacylglycerol to PG. It requires a divalent metal cation cofactor.